LiH2_transposed_filled_constrained (YahyaFarooqi/AntiGEM): genome-scale metabolic model of Bacillus subtilis subsp. subtilis str. 168
File LiH2_transposed_filled_constrained.xml in the GitHub repository YahyaFarooqi/AntiGEM.

The model has 353 reactions, 357 metabolites and 356 genes. Metabolites by compartment: cytosol 336, extracellular space 21.
The model file names no subsystems; reactions are grouped by the subsystem or pathway that their identifiers have in BiGG, VMH, KEGG or MetaCyc, so a group may be only a fragment of its pathway.

Subsystems (reactions, genes):
- Nucleotide Salvage Pathway: 30, 26
- Lipids: 28, 21
- Cofactor and Prosthetic Group Biosynthesis: 24, 24
- Membrane Lipid Metabolism: 17, 10
- Cell Envelope Biosynthesis: 17, 18
- Exchange and demand reactions: 16, 0
- Purine and Pyrimidine Biosynthesis: 16, 15
- Valine, leucine, and isoleucine metabolism: 15, 14
- Transport: 12, 19
- Tyrosine, Tryptophan, and Phenylalanine Metabolism: 12, 13
- Glycolysis / Gluconeogenesis: 11, 15
- Arginine and proline metabolism: 10, 15
- Amino acids and related molecules: 9, 10
- Threonine and Lysine Metabolism: 9, 11
- Cell wall: 9, 13
- Folate Metabolism: 8, 10
- Transport, extracellular: 8, 4
- Citric Acid Cycle: 7, 12
- Methionine Metabolism: 7, 6
- Pentose phosphate pathway: 7, 5
- Fatty acid synthesis: 7, 9
- Histidine metabolism: 6, 6
- Alternate Carbon Metabolism: 6, 5
- Fatty Acid Degradation: 5, 9
- Alanine and Aspartate Metabolism: 4, 6
- Glycine and Serine Metabolism: 4, 4
- Nucleotides and nucleic acids: 4, 6
- Membrane bioenergetics: 3, 10
- Valine, leucine and isoleucine degradation: 3, 4
- Pyruvate metabolism: 2, 2
- Coenzymes and prosthetic groups: 2, 2
- Biomass and maintenance functions: 2, 0
- Oxidative Phosphorylation: 2, 12
- Nucleotide Metabolism: 2, 2
- Purine metabolism: 2, 2
- Terpenoid backbone biosynthesis: 2, 0
- Teichoic acid biosynthesis: 2, 3
- Glutamate metabolism: 2, 3
- Glyoxylate and dicarboxylate metabolism: 2, 4
- Anaplerotic Reactions: 2, 2
- Ubiquinone and other terpenoid-quinone biosynthesis: 1, 1
- Methane metabolism: 1, 4
- Carbohydrate Metabolism: 1, 1
- Sulfur metabolism: 1, 1
- Alternate Carbon, Butanediol Metabolism: 1, 7
- Purine metabolism (De novo): 1, 2
- Glycerolipid metabolism: 1, 2
- ROS Detoxification: 1, 3
- Cholesterol metabolism: 1, 0
- Folate biosynthesis: 1, 1
- Butanoate metabolism: 1, 0
- Glycerophospholipid metabolism: 1, 1
- Pyrimidine metabolism: 1, 1
- Nucleotides: 1, 1
- Carbohydrates and related molecules: 1, 3
- Phosphate and sulfur: 1, 2
- Aminosugars metabolism: 1, 2

Biomass reaction B subtilis biomass  demand: 0.000367 10-Formyltetrahydrofolate + 0.266902 L-Alanine + 0.00467 AMP + 0.193021 L-Arginine + 0.147987 L-Asparagine + 0.148014 L-Aspartate + 105.053 ATP + 0.003205 Calcium + 5e-06 Cardiolipin B subtilis + 0.000251 CDP + 0.001042 CMP + 0.038902 CTP + 0.05699 L-Cysteine + 0.00011 Diglucosyl 1 2 diacylglycerol + 0.022982 DATP + 0.01738 DCTP + 0.017398 DGTP + 0.022899 DTTP + 0.00345 Iron (Fe3+) + 0.00018 GDP + 0.260335 L-Glutamine + 0.260378 L-Glutamate + 0.408288 Glycine + 0.000503 GMP + 0.003624 Glycerol teichoic acid n45 unlinked unsubstituted + 0.002347 Glycerol teichoic acid n45 unlinked D ala substituted + 0.001819 Glycerol teichoic acid n45 unlinked glucose substituted + 0.062667 GTP + 105 H2O + 0.081739 L-Histidine + 0.269905 L-Isoleucine + 0.706312 Potassium + 0.346445 L-Leucine + 7e-06 Lipoteichoic acid n24 linked glucose substituted + 6e-06 Lipoteichoic acid n24 linked N acetyl D glucosamine + 1.8e-05 Lipoteichoic acid n24 linked D alanine substituted + 1.5e-05 Lipoteichoic acid n24 linked unsubstituted + 0.323093 L-Lysine + 2.2e-05 Lysylphophatidylglycerol + 8.6e-05 Monoglucosyl 1 2 diacylglycerol + 0.113326 L-Methionine + 0.101714 Magnesium + 0.000266 Menaquinol 7 + 0.016164 Nicotinamide adenine dinucleotide + 0.000934 Nicotinamide adenine dinucleotide phosphate + 0.000216 Nicotinamide adenine dinucleotide phosphate - reduced + 0.101817 Peptidoglycan subunit of Bacillus subtilis + 0.000176 Phosphatidylglycerol B subtils + 0.175939 L-Phenylalanine + 0.000918 Diphosphate + 0.160642 L-Proline + 0.00056 Phosphatidylethanolamine B subtilis + 0.216213 L-Serine + 6.6e-05 Triglucosyl 1 2 diacylglycerol + 0.003112 Minor teichoic acid acetylgalactosamine glucose phosphate n30 + 0.186317 L-Threonine + 0.054336 L-Tryptophan + 0.110824 L-Tyrosine + 0.041501 UTP + 0.306734 L-Valine => 104.997 ADP + 105 H+ + 104.986 Phosphate